Arginine and proline metabolism in Companilactobacillus farciminis
Subsystem of Lactobacillus farciminis strain CNCM-I-3699-R (Tjmoutinho/Lactobacillus), a genome-scale metabolic model of Companilactobacillus farciminis. It holds 20 reactions and 15 genes.
The model file names no subsystems; reactions are grouped by the subsystem or pathway that their identifiers have in BiGG, VMH, KEGG or MetaCyc, so a group may be only a fragment of its pathway.

1. Creatinine iminohydrolase (rxn02090_c), EC 3.5.4.1, 3.5.4.21
   H2O + H+ + Creatinine ⇌ NH3 + N-Methylhydantoin  (cytosol)
   Genes: 1612_._28_._peg_._2168

2. 1-Pyrroline-4-hydroxy-2-carboxylate aminohydrolase (decyclizing) (rxn01635_c), EC 3.5.4.22
   NH3 + 2,5-Dioxopentanoate → H2O + H+ + 1-Pyrroline-4-hydroxy-2-carboxylate  (cytosol)
   Genes: 1612_._28_._peg_._2170

3. gamma-glutamyl-gamma aminobutyric acid dehydrogenase (rxn05127_c), EC 1.2.1.-
   H2O + NADP + gamma-glutamyl-gamma-butyraldehyde → NADPH + 2 H+ + gamma-Glutamyl-GABA  (cytosol)
   Genes: 1612_._28_._peg_._1566

4. L-Arginine iminohydrolase (rxn00395_c), EC 3.5.3.6
   H2O + L-Arginine → NH3 + Citrulline  (cytosol)
   Genes: 1612_._28_._peg_._1663 or 1612_._28_._peg_._1663

5. N2-Acetyl-L-ornithine:2-oxoglutarate aminotransferase (rxn01637_c), EC 2.6.1.11
   2-Oxoglutarate + N-Acetylornithine ⇌ L-Glutamate + 2-Acetamido-5-oxopentanoate  (cytosol)
   Genes: 1612_._28_._peg_._642

6. ATP:L-glutamate 5-phosphotransferase (rxn00179_c), EC 2.7.2.11
   ATP + L-Glutamate ⇌ ADP + L-Glutamyl 5-phosphate  (cytosol)
   Genes: 1612_._28_._peg_._1148

7. L-glutamate-5-semialdehyde:NADP+ 5-oxidoreductase (phosphorylating) (rxn02373_c), EC 1.2.1.41
   NADPH + H+ + L-Glutamyl 5-phosphate → NADP + Phosphate + L-Glutamate5-semialdehyde  (cytosol)
   Genes: 1612_._28_._peg_._1146

8. L-glutamate 5-semialdehyde dehydratase (spontaneous) (rxn02374_c)
   L-Glutamate5-semialdehyde → H2O + H+ + 1-Pyrroline-5-carboxylate  (cytosol)

9. L-Proline:NADP+ 5-oxidoreductase (rxn00931_c), EC 1.5.1.2
   NADP + L-Proline ⇌ NADPH + 2 H+ + 1-Pyrroline-5-carboxylate  (cytosol)
   Genes: 1612_._28_._peg_._782

10. L-Proline:NAD+ 5-oxidoreductase (rxn00929_c), EC 1.5.1.2
   NAD + L-Proline ⇌ NADH + 2 H+ + 1-Pyrroline-5-carboxylate  (cytosol)
   Genes: 1612_._28_._peg_._782

11. Acetyl-CoA:L-glutamate N-acetyltransferase (rxn00192_c), EC 2.3.1.1
   Acetyl-CoA + L-Glutamate → CoA + H+ + N-Acetyl-L-glutamate  (cytosol)
   Genes: 1612_._28_._peg_._644

12. N2-Acetyl-L-ornithine:L-glutamate N-acetyltransferase (rxn01636_c), EC 2.3.1.35
   L-Glutamate + N-Acetylornithine ⇌ Ornithine + N-Acetyl-L-glutamate  (cytosol)
   Genes: 1612_._28_._peg_._644

13. L-ornithine carboxy-lyase (putrescine-forming) (rxn00470_c), EC 4.1.1.17
   Ornithine + H+ → CO2 + Putrescine  (cytosol)
   Genes: 1612_._28_._peg_._580 or 1612_._28_._peg_._1560

14. Carbamoyl-phosphate:L-ornithine carbamoyltransferase (rxn01019_c), EC 2.1.3.3
   Ornithine + Carbamoylphosphate → Phosphate + H+ + Citrulline  (cytosol)
   Genes: 1612_._28_._peg_._1664

15. ATP:N-acetyl-L-glutamate 5-phosphotransferase (rxn01917_c), EC 2.7.2.8
   ATP + N-Acetyl-L-glutamate ⇌ ADP + n-acetylglutamyl-phosphate  (cytosol)
   Genes: 1612_._28_._peg_._643 or 1612_._28_._peg_._643

16. N-acetyl-L-glutamate-5-semialdehyde:NADP+ 5-oxidoreductase (phosphrylating) (rxn02465_c), EC 1.2.1.38
   NADPH + H+ + n-acetylglutamyl-phosphate → NADP + Phosphate + 2-Acetamido-5-oxopentanoate  (cytosol)
   Genes: 1612_._28_._peg_._645

17. 4-Guanidinobutanoate amidinohydrolase (rxn01462_c), EC 3.5.3.7
   H2O + 4-Guanidinobutanoate ⇌ Urea + GABA  (cytosol)
   Genes: 1612_._28_._peg_._472

18. 4-aminobutanal:NAD+ 1-oxidoreductase (rxn01851_c), EC 1.2.1.-, 1.2.1.19, 1.2.1.3
   H2O + NAD + 4-Aminobutanal → NADH + 2 H+ + GABA  (cytosol)
   Genes: 1612_._28_._peg_._1566

19. rxn05126 (rxn05126_c), EC 1.2.1.-
   H2O + NAD + gamma-glutamyl-gamma-butyraldehyde → NADH + 2 H+ + gamma-Glutamyl-GABA  (cytosol)
   Genes: 1612_._28_._peg_._1566

20. N2-succinyl-L-arginine iminohydrolase (decarboxylating) (rxn02927_c), EC 2.6.1.69, 3.5.3.23
   2 H2O + 2 H+ + N2-Succinyl-L-arginine → CO2 + 2 NH3 + N2-Succinyl-L-ornithine  (cytosol)
   Genes: 1612_._28_._peg_._1663

Genes: 1612_._28_._peg_._1148, 1612_._28_._peg_._644, 1612_._28_._peg_._2168, 1612_._28_._peg_._580, 1612_._28_._peg_._1560, 1612_._28_._peg_._2170, 1612_._28_._peg_._1566, 1612_._28_._peg_._1663, 1612_._28_._peg_._642, 1612_._28_._peg_._472, 1612_._28_._peg_._643, 1612_._28_._peg_._782, 1612_._28_._peg_._1146, 1612_._28_._peg_._645, 1612_._28_._peg_._1664